Pyruvate metabolism in Corynebacterium diphtheriae (strain 31A)
Subsystem of Path2Models BMID000000141364, a genome-scale metabolic model of Corynebacterium diphtheriae (strain 31A). It holds 38 reactions and 49 genes.
The model assigns no subsystems; reactions are grouped by the KEGG pathway of their KEGG reaction, so a group may be only a fragment of its pathway. Arrows are two-way because the pipeline did not curate directions.

- CoA + acetyl phosphate(2-) ⇌ acetyl-CoA(4-) + phosphate in the intracellular. acetyl-CoA:phosphate acetyltransferase (EC 2.3.1.8), encoded by CD31A_2045 or MetaCyc_GH9X_2095_MONOMER.
- H2O + acetyl-CoA(4-) + 3-methyl-2-oxobutanoate ⇌ H(+) + CoA + (2S)-2-isopropylmalate(2-) in the intracellular. acetyl-CoA:3-methyl-2-oxobutanoate C-acetyltransferase (thioester-hydrolysing, carboxymethyl-forming) (EC 2.3.3.13, 4.1.3.12), encoded by CD31A_0260 or MetaCyc_GH9X_272_MONOMER.
- CoA + pyruvate ⇌ acetyl-CoA(4-) + formate in the intracellular. Acetyl-CoA:formate C-acetyltransferase (EC 1.97.1.4, 2.3.1.54), encoded by CD31A_0383 or CD31A_0370 or CD31A_0648 or CD31A_1694 or MetaCyc_GH9X_396_MONOMER or MetaCyc_GH9X_397_MONOMER.
- H(+) + malonyl-CoA(5-) + ADP + phosphate ⇌ acetyl-CoA(4-) + ATP + bicarbonate in the intracellular. Acetyl-CoA:carbon-dioxide ligase (ADP-forming) (EC 6.4.1.2), encoded by CD31A_0821 or CD31A_0652.
- pyruvate + ATP + bicarbonate ⇌ H(+) + oxaloacetate + ADP + phosphate in the intracellular. Pyruvate:carbon-dioxide ligase (ADP-forming) (EC 6.4.1.1), encoded by CD31A_0649 or CD31A_0770 or MetaCyc_GH9X_665_MONOMER.
- H(+) + oxaloacetate + GTP ⇌ CO(2) + GDP(2-) + phosphoenolpyruvate in the intracellular. GTP:oxaloacetate carboxy-lyase (adding GTP;phosphoenolpyruvate-forming) (EC 4.1.1.32), encoded by CD31A_2197 or CD31A_1134 or MetaCyc_GH9X_1159_MONOMER or MetaCyc_GH9X_2251_MONOMER.
- H(+) + H(+) + pyruvate + Thiamine diphosphate ⇌ CO(2) + 2-Hydroxyethyl-ThPP in the intracellular. pyruvate:thiamin diphosphate acetaldehydetransferase (decarboxylating) (EC 1.2.4.1, 2.2.1.6, 4.1.1.1), encoded by CD31A_1694 or CD31A_1107 or CD31A_1108 or CD31A_0370 or CD31A_0648 or MetaCyc_GH9X_1727_MONOMER or MetaCyc_GH9X_1988_MONOMER.
- H(+) + [Dihydrolipoyllysine-residue acetyltransferase] S-acetyldihydrolipoyllysine + Thiamine diphosphate ⇌ 2-Hydroxyethyl-ThPP + Enzyme N6-(lipoyl)lysine in the intracellular. R03270 (EC 1.2.4.1), encoded by CD31A_1694 or CD31A_0370 or CD31A_0648.
- H(+) + NADH(2-) + Enzyme N6-(lipoyl)lysine ⇌ dihydrolipoylprotein + NAD(+) in the intracellular. enzyme N6-(dihydrolipoyl)lysine:NAD+ oxidoreductase (EC 1.8.1.4), encoded by CD31A_0370 or CD31A_0648 or CD31A_1653 or CD31A_1694.
- dihydrolipoylprotein + acetyl-CoA(4-) ⇌ CoA + [Dihydrolipoyllysine-residue acetyltransferase] S-acetyldihydrolipoyllysine in the intracellular. acetyl-CoA:enzyme N6-(dihydrolipoyl)lysine S-acetyltransferase (EC 2.3.1.12), encoded by CD31A_0370 or CD31A_0648 or CD31A_1694.
- H(+) + NADH(2-) + pyruvate ⇌ (S)-lactate + NAD(+) in the intracellular. (S)-Lactate:NAD+ oxidoreductase (EC 1.1.1.27), encoded by CD31A_0428 or CD31A_2281 or MetaCyc_GH9X_442_MONOMER or MetaCyc_GH9X_2334_MONOMER.
- 2 H(+) + pyruvate + 2 ferrocytochrome c ⇌ (S)-lactate + 2 ferricytochrome c in the intracellular. (S)-Lactate:ferricytochrome-c 2-oxidoreductase (EC 1.1.2.3), encoded by CD31A_0428 or CD31A_2281.
- pyruvate + (S)-malate ⇌ (S)-lactate + oxaloacetate in the intracellular. (S)-Lactate:oxaloacetate oxidoreductase (EC 1.1.99.7), encoded by CD31A_0428 or CD31A_2281.
- H2O + (S)-lactaldehyde + NAD(+) ⇌ 2 H(+) + NADH(2-) + (S)-lactate in the intracellular. (S)-lactaldehyde:NAD+ oxidoreductase (EC 1.2.1.-, 1.2.1.21, 1.2.1.22), no gene assigned.
- H(+) + NADH(2-) + oxaloacetate ⇌ NAD(+) + (S)-malate in the intracellular. (S)-malate:NAD+ oxidoreductase (EC 1.1.1.299, 1.1.1.37, 1.1.1.38), encoded by CD31A_1790.
- H2O + fumarate(2-) ⇌ (S)-malate in the intracellular. (S)-malate hydro-lyase (fumarate-forming) (EC 4.2.1.2), encoded by CD31A_0941 or MetaCyc_GH9X_964_MONOMER.
- H(+) + FAD + (S)-malate ⇌ H(+) + FADH2 + oxaloacetate in the intracellular. (S)-Malate:(acceptor) oxidoreductase (EC 1.1.5.4, 1.1.99.16), encoded by CD31A_1509.
- H(+) + CO(2) + phosphoenolpyruvate + IDP ⇌ ITP(3-) + oxaloacetate in the intracellular. ITP:oxaloacetate carboxy-lyase (adding ITP; phosphoenolpyruvate-forming) (EC 4.1.1.32, 4.1.1.49), encoded by CD31A_2197 or CD31A_1134.
- H(+) + oxaloacetate + phosphate ⇌ CO(2) + H2O + phosphoenolpyruvate in the intracellular. phosphate:oxaloacetate carboxy-lyase (adding phosphate;phosphoenolpyruvate-forming) (EC 4.1.1.31), encoded by CD31A_1134 or CD31A_2197.
- H(+) + oxaloacetate ⇌ CO(2) + pyruvate in the intracellular. oxaloacetate carboxy-lyase (pyruvate-forming) (EC 1.1.1.38, 1.1.1.40, 4.1.1.-, 4.1.1.3), encoded by CD31A_0770 or CD31A_0649 or MetaCyc_GH9X_787_MONOMER or MetaCyc_GH9X_1143_MONOMER.
- H2O + pyruvate + Ubiquinone ⇌ CO(2) + acetate + Ubiquinol in the intracellular. pyruvate:ubiquinone oxidoreductase (EC 1.2.5.1), encoded by CD31A_1939.
- acetyl phosphate(2-) + ADP ⇌ acetate + ATP in the intracellular. ATP:acetate phosphotransferase (EC 2.7.2.1, 2.7.2.15), encoded by CD31A_2044 or MetaCyc_GH9X_2094_MONOMER.
- H2O + acetyl phosphate(2-) ⇌ H(+) + acetate + phosphate in the intracellular. Acetyl phosphate phosphohydrolase (EC 3.6.1.7), encoded by CD31A_1548.
- acetyl phosphate(2-) + phosphate ⇌ diphosphate(3-) + acetate in the intracellular. diphosphate:acetate phosphotransferase (EC 2.7.2.12), encoded by CD31A_2044.
- H2O + acetaldehyde + NAD(+) ⇌ 2 H(+) + NADH(2-) + acetate in the intracellular. Acetaldehyde:NAD+ oxidoreductase (EC 1.17.1.4, 1.2.1.18, 1.2.1.19, 1.2.1.21, 1.2.1.22, 1.2.1.24, 1.2.1.28, 1.2.1.3, 1.2.1.31, 1.2.1.32, 1.2.1.36, 1.2.1.39, 1.2.1.41, 1.2.1.46, 1.2.1.47, 1.2.1.48, 1.2.1.5, 1.2.1.69, 1.2.1.8, 1.5.1.12), encoded by MetaCyc_GH9X_2180_MONOMER or MetaCyc_GH9X_2190_MONOMER or MetaCyc_GH9X_2409_MONOMER.
- H2O + NADP(+) + acetaldehyde ⇌ 2 H(+) + acetate + NADPH in the intracellular. Acetaldehyde:NADP+ oxidoreductase (EC 1.2.1.3, 1.2.1.4, 1.2.1.5), no gene assigned.
- NAD(+) + (S)-malate ⇌ NADH(2-) + CO(2) + pyruvate in the intracellular. (S)-malate:NAD+ oxidoreductase (decarboxylating) (EC 1.1.1.38, 1.1.1.39, 1.1.1.40, 4.1.1.3), encoded by MetaCyc_GH9X_1824_MONOMER.
- H(+) + CO(2) + reduced ferredoxin + acetyl-CoA(4-) ⇌ CoA + oxidized ferredoxin + pyruvate in the intracellular. pyruvate:ferredoxin 2-oxidoreductase (CoA-acetylating) (EC 1.2.7.-, 1.2.7.1), encoded by CD31A_0370 or CD31A_0383 or CD31A_0648 or CD31A_1694.
- pyruvate + ATP ⇌ H(+) + ADP + phosphoenolpyruvate in the intracellular. ATP:pyruvate 2-O-phosphotransferase (EC 2.7.1.40), encoded by CD31A_1569 or CD31A_1786 or MetaCyc_GH9X_1601_MONOMER.
- pyruvate + ribonucleoside triphosphate ⇌ ribonucleoside diphosphate + phosphoenolpyruvate in the intracellular. NTP:pyruvate O2-phosphotransferase (EC 2.7.1.40), encoded by CD31A_1569.
- CO(2) + ADP + phosphoenolpyruvate ⇌ ATP + oxaloacetate in the intracellular. ATP:oxaloacetate carboxy-lyase (transphosphorylating;phosphoenolpyruvate-forming) (EC 4.1.1.49), encoded by CD31A_1134 or CD31A_2197 or MetaCyc_GH9X_1159_MONOMER or MetaCyc_GH9X_2251_MONOMER.
- H(+) + oxaloacetate + NADPH ⇌ NADP(+) + (S)-malate in the intracellular. (S)-malate:NADP+ oxidoreductase (EC 1.1.1.299, 1.1.1.82), encoded by CD31A_1790 or MetaCyc_GH9X_1824_MONOMER.
- CO(2) + pyruvate + NADPH ⇌ NADP(+) + (S)-malate in the intracellular. (S)-Malate:NADP+ oxidoreductase(oxaloacetate-decarboxylating) (EC 1.1.1.38, 1.1.1.39, 1.1.1.40, 4.1.1.3), encoded by MetaCyc_GH9X_1824_MONOMER.
- CO(2) + phosphoenolpyruvate + phosphate ⇌ diphosphate(3-) + oxaloacetate in the intracellular. diphosphate:oxaloacetate carboxy-lyase (transphosphorylating;phosphoenolpyruvate-forming) (EC 4.1.1.38), encoded by MetaCyc_GH9X_1159_MONOMER or MetaCyc_GH9X_2251_MONOMER.
- H2O + pyruvate + ATP ⇌ 2 H(+) + AMP + phosphoenolpyruvate + phosphate in the intracellular. ATP:pyruvate,water phosphotransferase (EC 2.7.9.2), encoded by CD31A_1569.
- H(+) + NADH(2-) + pyruvate ⇌ (R)-lactate + NAD(+) in the intracellular. (R)-Lactate:NAD+ oxidoreductase (EC 1.1.1.28), encoded by MetaCyc_GH9X_1135_MONOMER.
- H(+) + NADH(2-) + acetyl-CoA(4-) ⇌ CoA + acetaldehyde + NAD(+) in the intracellular. acetaldehyde:NAD+ oxidoreductase (CoA-acetylating) (EC 1.2.1.10), encoded by MetaCyc_GH9X_2180_MONOMER or MetaCyc_GH9X_2190_MONOMER or MetaCyc_GH9X_2409_MONOMER.
- succinate(2-) + Ubiquinone ⇌ Ubiquinol + fumarate(2-) in the intracellular. Succinate:ubiquinone oxidoreductase (EC 1.3.5.1), encoded by CD31A_0372 or CD31A_0373 or CD31A_0374.